Lactobacillus rhamnosus strain Lrh1 (Tjmoutinho/Lactobacillus): Glutathione metabolism
Organism: Lacticaseibacillus rhamnosus
5 reactions and 8 genes.
The model file names no subsystems; reactions are grouped by the subsystem or pathway that their identifiers have in BiGG, VMH, KEGG or MetaCyc, so a group may be only a fragment of its pathway.

reaction | equation | compartment | EC | gene rule | PMID
rxn00650_c: L-cysteinylglycine dipeptidase | H2O + Cys-Gly ⇌ Glycine + L-Cysteine | cytosol | 3.4.11.1, 3.4.11.2, 3.4.11.23 | 47715_._149_._peg_._3165 or (47715_._149_._peg_._1528 or 47715_._149_._peg_._3024 or 47715_._149_._peg_._541) | -
rxn00646_c: L-Glutamate:L-cysteine gamma-ligase (ADP-forming) | ATP + L-Glutamate + L-Cysteine → ADP + Phosphate + H+ + gamma-Glutamylcysteine | cytosol | 6.3.2.2 | 47715_._149_._peg_._2988 or 47715_._149_._peg_._2989 | -
rxn00350_c: glutathione gamma-glutamylaminopeptidase | L-Glutamate + Cys-Gly → H2O + GSH | cytosol | 2.3.2.2, 3.4.19.13 | - | -
rxn00205_c: Glutathione:hydrogen-peroxide oxidoreductase | H2O2 + 2 GSH → 2 H2O + Oxidized glutathione | cytosol | 1.11.1.9 | 47715_._149_._peg_._3174 or 47715_._149_._peg_._3174 | -
rxn06060_c: Thiosulfate:thiol sulfurtransferase | 2 GSH + H2S2O3 ⇌ H+ + Sulfite + Oxidized glutathione + H2S | cytosol | 2.8.1.3 | 47715_._149_._peg_._2966 | -

Genes: 47715_._149_._peg_._2988, 47715_._149_._peg_._2989, 47715_._149_._peg_._3165, 47715_._149_._peg_._1528, 47715_._149_._peg_._3024, 47715_._149_._peg_._541, 47715_._149_._peg_._3174, 47715_._149_._peg_._2966